One subsystem of 1262942.0 (lanl/friendlyNets), a genome-scale metabolic model of Roseburia sp. CAG:182: 3 reactions and 5 genes.
The model file names no subsystems; reactions are grouped by the subsystem or pathway that their identifiers have in BiGG, VMH, KEGG or MetaCyc, so a group may be only a fragment of its pathway.

1. 2-Hydroxy-6-oxonona-2,4-diene-1,9-dioate succinylhydrolase, EC 3.7.1.-, 3.7.1.14
   2-Hydroxy-6-oxonona-2,4-diene-1,9-dioate + H2O => Oxopent-4-enoate + Succinate + H+  (cytosol)
   Genes: CDF42687.1

2. 2-hydroxy-6-ketononotrienedioate hydrolase, EC 3.7.1.-, 3.7.1.14
   2-Hydroxy-6-ketononatrienedioate + H2O => H+ + Fumarate + Oxopent-4-enoate  (cytosol)
   Genes: CDF42687.1

3. L-Phenylalanine:2-oxoglutarate aminotransferase, EC 2.6.1.1, 2.6.1.5, 2.6.1.57
   2-Oxoglutarate + L-Phenylalanine <=> L-Glutamate + Phenylpyruvate  (cytosol)
   Genes: CDF42796.1 or CDF43152.1 or CDF42714.1 or CDF42796.1 or CDF42797.1

Genes: CDF42687.1, CDF42796.1, CDF43152.1, CDF42714.1, CDF42797.1

Subsystem: Phenylalanine metabolism